AGORA2 Streptococcus pneumoniae SPN034183: Fructose and mannose metabolism
Organism: Streptococcus pneumoniae SPN034183
6 reactions and 7 genes.

1. D-Fructose 1-Phosphate D-Glyceraldehyde-3-Phosphate-Lyase (FBA2), EC 4.1.2.13
   D-Fructose 1-phosphate <=> Dihydroxyacetone phosphate + D-Glyceraldehyde  (cytosol)
   Genes: SPN034183_RS02990
   Rhea 30854; KEGG R02568; MetaNetX MNXR99460

2. L-fucose isomerase (FCI), EC 5.3.1.25
   L-fucose <=> L-fuculose  (cytosol)
   Genes: SPN034183_RS10570
   MetaNetX MNXR2192

3. L-fuculokinase (FCLK), EC 2.7.1.51
   ATP + L-fuculose => ADP + L-Fuculose 1-phosphate + H+  (cytosol)
   Genes: SPN034183_RS10615
   MetaNetX MNXR2193

4. Hexokinase (D-Fructose:ATP) (HEX7), EC 2.7.1.1, 2.7.1.4
   ATP + D-Fructose => ADP + D-Fructose 6-phosphate + H+  (cytosol)
   Genes: SPN034183_RS08215
   KEGG R00867; MetaNetX MNXR100614

5. Mannose-6-Phosphate Isomerase (MAN6PI), EC 5.3.1.8
   D-Mannose 6-phosphate <=> D-Fructose 6-phosphate  (cytosol)
   Genes: SPN034183_RS03575
   KEGG R01819; MetaNetX MNXR101382

6. Alpha-galactosidase (EC 3.2.1.22) (MANA4)
   H2O + mannotriose (beta-1,4) <=> D-Galactose + Melibiose  (cytosol)
   Genes: SPN034183_RS10585 or SPN034183_RS09070
   MetaNetX MNXR79744